Dioxin degradation in Shewanella putrefaciens (strain 200)
Subsystem of Path2Models BMID000000142148, a genome-scale metabolic model of Shewanella putrefaciens (strain 200). It holds 1 reaction and 1 gene.
The model assigns no subsystems; reactions are grouped by the KEGG pathway of their KEGG reaction, so a group may be only a fragment of its pathway. Arrows are two-way because the pipeline did not curate directions.

1. acetaldehyde:NAD+ oxidoreductase (CoA-acetylating) (MNXR353_i), EC 1.2.1.10
   H(+) + NADH(2-) + acetyl-CoA(4-) <-> CoA + acetaldehyde + NAD(+)  (intracellular)
   Genes: Sput200_2181